Transport reactions in Homo sapiens (part 8 of 20)
Subsystem of blankName (QuantitativeBiology/ai-hackathon-humangem), a genome-scale metabolic model of Homo sapiens. It holds 4157 reactions and 563 genes.

1207. MAR05859
   Na+ [extracellular] + ornithine [cytosol] + phenylalanine [extracellular] -> Na+ [cytosol] + ornithine [extracellular] + phenylalanine [cytosol]
   Genes: SLC7A6
   Evidence: PMID 14770309, 14770310

1208. MAR05943
   methionine [cytosol] + ornithine [extracellular] -> methionine [extracellular] + ornithine [cytosol]
   Genes: SLC7A9 and SLC7A6 and SLC3A1
   Evidence: PMID 14770309, 14770310

1209. MAR05650
   methionine [extracellular] + Na+ [extracellular] + serine [cytosol] -> methionine [cytosol] + Na+ [cytosol] + serine [extracellular]
   Genes: SLC7A6 or SLC7A5
   Evidence: PMID 14770309, 14770310

1210. MAR05635
   methionine [cytosol] + Na+ [extracellular] + serine [extracellular] -> methionine [extracellular] + Na+ [cytosol] + serine [cytosol]
   Genes: SLC7A6 or SLC7A5
   Evidence: PMID 14770309, 14770310

1211. MAR05651
   methionine [extracellular] + Na+ [extracellular] + tryptophan [cytosol] -> methionine [cytosol] + Na+ [cytosol] + tryptophan [extracellular]
   Genes: SLC7A6 or SLC7A5
   Evidence: PMID 14770309, 14770310

1212. MAR05666
   methionine [cytosol] + Na+ [extracellular] + tryptophan [extracellular] -> methionine [extracellular] + Na+ [cytosol] + tryptophan [cytosol]
   Genes: SLC7A6 or SLC7A5
   Evidence: PMID 14770309, 14770310

1213. MAR05652
   methionine [extracellular] + Na+ [extracellular] + phenylalanine [cytosol] -> methionine [cytosol] + Na+ [cytosol] + phenylalanine [extracellular]
   Genes: SLC7A6 or SLC7A5
   Evidence: PMID 14770309, 14770310

1214. MAR05681
   methionine [cytosol] + Na+ [extracellular] + phenylalanine [extracellular] -> methionine [extracellular] + Na+ [cytosol] + phenylalanine [cytosol]
   Genes: SLC7A6
   Evidence: PMID 14770309, 14770310

1215. MAR05653
   methionine [extracellular] + Na+ [extracellular] + tyrosine [cytosol] -> methionine [cytosol] + Na+ [cytosol] + tyrosine [extracellular]
   Genes: SLC7A6 or SLC7A5
   Evidence: PMID 14770309, 14770310

1216. MAR05696
   methionine [cytosol] + Na+ [extracellular] + tyrosine [extracellular] -> methionine [extracellular] + Na+ [cytosol] + tyrosine [cytosol]
   Genes: SLC7A6
   Evidence: PMID 14770309, 14770310

1217. MAR05655
   leucine [cytosol] + methionine [extracellular] + Na+ [extracellular] -> leucine [extracellular] + methionine [cytosol] + Na+ [cytosol]
   Genes: SLC7A6 or SLC7A5
   Evidence: PMID 14770309, 14770310

1218. MAR05725
   leucine [extracellular] + Na+ [extracellular] + serine [cytosol] -> leucine [cytosol] + Na+ [cytosol] + serine [extracellular]
   Genes: SLC7A6
   Evidence: PMID 14770309, 14770310

1219. MAR05640
   leucine [cytosol] + Na+ [extracellular] + serine [extracellular] -> leucine [extracellular] + Na+ [cytosol] + serine [cytosol]
   Genes: SLC7A6 or SLC7A5
   Evidence: PMID 14770309, 14770310

1220. MAR05726
   leucine [extracellular] + methionine [cytosol] + Na+ [extracellular] -> leucine [cytosol] + methionine [extracellular] + Na+ [cytosol]
   Genes: SLC7A6
   Evidence: PMID 14770309, 14770310

1221. MAR05670
   leucine [cytosol] + Na+ [extracellular] + tryptophan [extracellular] -> leucine [extracellular] + Na+ [cytosol] + tryptophan [cytosol]
   Genes: SLC7A6 or SLC7A5
   Evidence: PMID 14770309, 14770310

1222. MAR05727
   leucine [extracellular] + Na+ [extracellular] + tryptophan [cytosol] -> leucine [cytosol] + Na+ [cytosol] + tryptophan [extracellular]
   Genes: SLC7A6
   Evidence: PMID 14770309, 14770310

1223. MAR05685
   leucine [cytosol] + Na+ [extracellular] + phenylalanine [extracellular] -> leucine [extracellular] + Na+ [cytosol] + phenylalanine [cytosol]
   Genes: SLC7A6
   Evidence: PMID 14770309, 14770310

1224. MAR05728
   leucine [extracellular] + Na+ [extracellular] + phenylalanine [cytosol] -> leucine [cytosol] + Na+ [cytosol] + phenylalanine [extracellular]
   Genes: SLC7A6
   Evidence: PMID 14770309, 14770310

1225. MAR05700
   leucine [cytosol] + Na+ [extracellular] + tyrosine [extracellular] -> leucine [extracellular] + Na+ [cytosol] + tyrosine [cytosol]
   Genes: SLC7A6
   Evidence: PMID 14770309, 14770310

1226. MAR05729
   leucine [extracellular] + Na+ [extracellular] + tyrosine [cytosol] -> leucine [cytosol] + Na+ [cytosol] + tyrosine [extracellular]
   Genes: SLC7A6
   Evidence: PMID 14770309, 14770310

1227. MAR05746
   leucine [cytosol] + Na+ [extracellular] + proline [extracellular] -> leucine [extracellular] + Na+ [cytosol] + proline [cytosol]
   Genes: SLC7A6
   Evidence: PMID 14770309, 14770310

1228. MAR05731
   leucine [extracellular] + Na+ [extracellular] + proline [cytosol] -> leucine [cytosol] + Na+ [cytosol] + proline [extracellular]
   Genes: SLC7A6
   Evidence: PMID 14770309, 14770310

1229. MAR05776
   leucine [cytosol] + Na+ [extracellular] + valine [extracellular] -> leucine [extracellular] + Na+ [cytosol] + valine [cytosol]
   Genes: SLC7A6
   Evidence: PMID 14770309, 14770310

1230. MAR05733
   leucine [extracellular] + Na+ [extracellular] + valine [cytosol] -> leucine [cytosol] + Na+ [cytosol] + valine [extracellular]
   Genes: SLC7A6
   Evidence: PMID 14770309, 14770310

1231. MAR05791
   leucine [cytosol] + Na+ [extracellular] + threonine [extracellular] -> leucine [extracellular] + Na+ [cytosol] + threonine [cytosol]
   Genes: SLC7A6
   Evidence: PMID 14770309, 14770310

1232. MAR05734
   leucine [extracellular] + Na+ [extracellular] + threonine [cytosol] -> leucine [cytosol] + Na+ [cytosol] + threonine [extracellular]
   Genes: SLC7A6
   Evidence: PMID 14770309, 14770310

1233. MAR05916
   leucine [cytosol] + lysine [extracellular] -> leucine [extracellular] + lysine [cytosol]
   Genes: SLC7A9 and SLC7A6 and SLC3A1
   Evidence: PMID 14770309, 14770310

1234. MAR05872
   leucine [extracellular] + lysine [cytosol] + Na+ [extracellular] -> leucine [cytosol] + lysine [extracellular] + Na+ [cytosol]
   Genes: SLC7A6
   Evidence: PMID 14770309, 14770310

1235. MAR05948
   leucine [cytosol] + ornithine [extracellular] -> leucine [extracellular] + ornithine [cytosol]
   Genes: SLC7A9 and SLC7A6 and SLC3A1
   Evidence: PMID 14770309, 14770310

1236. MAR05874
   leucine [extracellular] + Na+ [extracellular] + ornithine [cytosol] -> leucine [cytosol] + Na+ [cytosol] + ornithine [extracellular]
   Genes: SLC7A6
   Evidence: PMID 14770309, 14770310

1237. MAR05109
   leucine [cytosol] + H+ [inner mitochondria] -> H+ [mitochondria] + leucine [mitochondria]

1238. Transport of L-Leucine, Mitochondrial (MAR01480), EC 1.1.1.28
   leucine [cytosol] <-> leucine [mitochondria]
   Evidence: PMID 11004451

1239. Transport of 3, 4-Dihydroxy-L-Phenylalanine by Lat1 in Association with 4F2Hc, Across the Apical Surface of the Membranes (MAR06859)
   L-dopa [extracellular] + leucine [cytosol] -> L-dopa [cytosol] + leucine [extracellular]
   Genes: SLC7A5 and SLC3A2
   Evidence: PMID 19035290, 12634921, 12063083, 11546643, 16027961, 11901210
   Note: Hans Gerhard Vogel, Franz J. Hock, Jochen Maas, Dieter Mayer (2006), Drug discovery and evaluation: Safety and pharmacokinetic assays, Springer publication, Chapter II D, page 456, table 3

1240. MAR08081
   L-dopa [cytosol] <-> L-dopa [extracellular]
   Genes: SLC16A10

1241. MAR09595
   chloride [extracellular] + leucine [extracellular] + 2 Na+ [extracellular] -> chloride [cytosol] + leucine [cytosol] + 2 Na+ [cytosol]
   Genes: SLC6A9 or SLC6A14

1242. Transport of L-Cystine (L-Leucine antiport) by B0, +At Transporter (MAR06892)
   cystine [extracellular] + leucine [cytosol] -> cystine [cytosol] + leucine [extracellular]
   Genes: SLC7A9 and SLC3A1
   Evidence: PMID 10958334, 19184091, 18195088, 11546643

1243. Transport of L-Kynurenine (MAR09403), EC 5.1.3.1
   leucine [cytosol] + kynurenine [extracellular] <-> kynurenine [cytosol] + leucine [extracellular]
   Genes: SLC43A1

1244. Transport of L-Kynurenine (MAR09274)
   kynurenine [extracellular] <-> kynurenine [cytosol]
   Genes: SLC43A1 or SLC43A2

1245. Transport of L-Kynurenine (MAR09402)
   phenylalanine [cytosol] + kynurenine [extracellular] <-> kynurenine [cytosol] + phenylalanine [extracellular]
   Genes: SLC7A8

1246. MAR05082
   phenylalanine [cytosol] <-> phenylalanine [extracellular]
   Genes: (SLC7A8 and SLC3A2) or SLC7A2 or SLC7A5 or SLC16A10 or SLC36A1 or SLC7A1 or SLC43A1 or SLC7A7 or SLC7A3 or SLC43A2
   Evidence: PMID 12930836, 16288981, 911815, 10049700, 10574970, 11389679, 11557028, 11564694, 12824232, 14574404

1247. MAR05319
   Na+ [extracellular] + phenylalanine [extracellular] -> Na+ [cytosol] + phenylalanine [cytosol]
   Genes: SLC7A2 or SLC38A1 or SLC38A2 or SLC38A4 or SLC7A1 or SLC7A3 or SLC6A19

1248. MAR05502
   phenylalanine [cytosol] + serine [extracellular] <-> phenylalanine [extracellular] + serine [cytosol]
   Genes: SLC7A5
   Evidence: PMID 14770309, 14770310

1249. MAR05523
   phenylalanine [cytosol] + tryptophan [extracellular] <-> phenylalanine [extracellular] + tryptophan [cytosol]
   Genes: SLC7A5
   Evidence: PMID 14770309, 14770310

1250. MAR05533
   phenylalanine [cytosol] + tyrosine [extracellular] <-> phenylalanine [extracellular] + tyrosine [cytosol]
   Genes: SLC7A5 or ABCA1
   Evidence: PMID 14770309, 14770310

1251. MAR05536
   phenylalanine [cytosol] + proline [extracellular] <-> phenylalanine [extracellular] + proline [cytosol]
   Genes: SLC7A5 or ABCA1
   Evidence: PMID 14770309, 14770310

1252. MAR05538
   phenylalanine [cytosol] + valine [extracellular] <-> phenylalanine [extracellular] + valine [cytosol]
   Genes: SLC7A5 or ABCA1
   Evidence: PMID 14770309, 14770310

1253. MAR05539
   phenylalanine [cytosol] + threonine [extracellular] <-> phenylalanine [extracellular] + threonine [cytosol]
   Genes: SLC7A5 or ABCA1
   Evidence: PMID 14770309, 14770310

1254. MAR05680
   Na+ [extracellular] + phenylalanine [extracellular] + serine [cytosol] -> Na+ [cytosol] + phenylalanine [cytosol] + serine [extracellular]
   Genes: SLC7A6
   Evidence: PMID 14770309, 14770310

1255. MAR05637
   Na+ [extracellular] + phenylalanine [cytosol] + serine [extracellular] -> Na+ [cytosol] + phenylalanine [extracellular] + serine [cytosol]
   Genes: SLC7A6 or SLC7A5
   Evidence: PMID 14770309, 14770310

1256. MAR05682
   Na+ [extracellular] + phenylalanine [extracellular] + tryptophan [cytosol] -> Na+ [cytosol] + phenylalanine [cytosol] + tryptophan [extracellular]
   Genes: SLC7A6
   Evidence: PMID 14770309, 14770310

1257. MAR05667
   Na+ [extracellular] + phenylalanine [cytosol] + tryptophan [extracellular] -> Na+ [cytosol] + phenylalanine [extracellular] + tryptophan [cytosol]
   Genes: SLC7A6 or SLC7A5
   Evidence: PMID 14770309, 14770310

1258. MAR05683
   Na+ [extracellular] + phenylalanine [extracellular] + tyrosine [cytosol] -> Na+ [cytosol] + phenylalanine [cytosol] + tyrosine [extracellular]
   Genes: SLC7A6
   Evidence: PMID 14770309, 14770310

1259. MAR05698
   Na+ [extracellular] + phenylalanine [cytosol] + tyrosine [extracellular] -> Na+ [cytosol] + phenylalanine [extracellular] + tyrosine [cytosol]
   Genes: SLC7A6
   Evidence: PMID 14770309, 14770310

1260. MAR05686
   Na+ [extracellular] + phenylalanine [extracellular] + proline [cytosol] -> Na+ [cytosol] + phenylalanine [cytosol] + proline [extracellular]
   Genes: SLC7A6
   Evidence: PMID 14770309, 14770310

1261. MAR05743
   Na+ [extracellular] + phenylalanine [cytosol] + proline [extracellular] -> Na+ [cytosol] + phenylalanine [extracellular] + proline [cytosol]
   Genes: SLC7A6
   Evidence: PMID 14770309, 14770310

1262. MAR05688
   Na+ [extracellular] + phenylalanine [extracellular] + valine [cytosol] -> Na+ [cytosol] + phenylalanine [cytosol] + valine [extracellular]
   Genes: SLC7A6
   Evidence: PMID 14770309, 14770310

1263. MAR05773
   Na+ [extracellular] + phenylalanine [cytosol] + valine [extracellular] -> Na+ [cytosol] + phenylalanine [extracellular] + valine [cytosol]
   Genes: SLC7A6
   Evidence: PMID 14770309, 14770310

1264. MAR05689
   Na+ [extracellular] + phenylalanine [extracellular] + threonine [cytosol] -> Na+ [cytosol] + phenylalanine [cytosol] + threonine [extracellular]
   Genes: SLC7A6
   Evidence: PMID 14770309, 14770310

1265. MAR05788
   Na+ [extracellular] + phenylalanine [cytosol] + threonine [extracellular] -> Na+ [cytosol] + phenylalanine [extracellular] + threonine [cytosol]
   Genes: SLC7A6
   Evidence: PMID 14770309, 14770310

1266. MAR05857
   lysine [cytosol] + Na+ [extracellular] + phenylalanine [extracellular] -> lysine [extracellular] + Na+ [cytosol] + phenylalanine [cytosol]
   Genes: SLC7A6
   Evidence: PMID 14770309, 14770310

1267. MAR05910
   lysine [extracellular] + serine [cytosol] -> lysine [cytosol] + serine [extracellular]
   Genes: SLC7A9 and SLC7A6 and SLC3A1
   Evidence: PMID 14770309, 14770310

1268. MAR05842
   lysine [cytosol] + Na+ [extracellular] + serine [extracellular] -> lysine [extracellular] + Na+ [cytosol] + serine [cytosol]
   Genes: SLC7A6 or SLC3A1 or SLC7A7
   Evidence: PMID 14770309, 14770310

1269. MAR05911
   lysine [extracellular] + methionine [cytosol] -> lysine [cytosol] + methionine [extracellular]
   Genes: SLC7A9 and SLC7A6 and SLC3A1
   Evidence: PMID 14770309, 14770310

1270. MAR05847
   lysine [cytosol] + methionine [extracellular] + Na+ [extracellular] -> lysine [extracellular] + methionine [cytosol] + Na+ [cytosol]
   Genes: SLC7A6
   Evidence: PMID 14770309, 14770310

1271. MAR05912
   lysine [extracellular] + tryptophan [cytosol] -> lysine [cytosol] + tryptophan [extracellular]
   Genes: SLC7A9 and SLC7A6 and SLC3A1
   Evidence: PMID 14770309, 14770310

1272. MAR05852
   lysine [cytosol] + Na+ [extracellular] + tryptophan [extracellular] -> lysine [extracellular] + Na+ [cytosol] + tryptophan [cytosol]
   Genes: SLC7A6
   Evidence: PMID 14770309, 14770310

1273. MAR05913
   lysine [extracellular] + phenylalanine [cytosol] -> lysine [cytosol] + phenylalanine [extracellular]
   Genes: SLC7A9 and SLC7A6 and SLC3A1
   Evidence: PMID 14770309, 14770310

1274. MAR05862
   lysine [cytosol] + Na+ [extracellular] + tyrosine [extracellular] -> lysine [extracellular] + Na+ [cytosol] + tyrosine [cytosol]
   Genes: SLC7A6
   Evidence: PMID 14770309, 14770310

1275. MAR05914
   lysine [extracellular] + tyrosine [cytosol] -> lysine [cytosol] + tyrosine [extracellular]
   Genes: SLC7A9 and SLC7A6 and SLC3A1
   Evidence: PMID 14770309, 14770310

1276. MAR05877
   lysine [cytosol] + Na+ [extracellular] + proline [extracellular] -> lysine [extracellular] + Na+ [cytosol] + proline [cytosol]
   Genes: SLC7A6
   Evidence: PMID 14770309, 14770310

1277. MAR05917
   lysine [extracellular] + proline [cytosol] -> lysine [cytosol] + proline [extracellular]
   Genes: SLC7A9 and SLC7A6 and SLC3A1
   Evidence: PMID 14770309, 14770310

1278. MAR05887
   lysine [cytosol] + Na+ [extracellular] + valine [extracellular] -> lysine [extracellular] + Na+ [cytosol] + valine [cytosol]
   Genes: SLC7A6
   Evidence: PMID 14770309, 14770310

1279. MAR05919
   lysine [extracellular] + valine [cytosol] -> lysine [cytosol] + valine [extracellular]
   Genes: SLC7A9 and SLC7A6 and SLC3A1
   Evidence: PMID 14770309, 14770310

1280. MAR05892
   lysine [cytosol] + Na+ [extracellular] + threonine [extracellular] -> lysine [extracellular] + Na+ [cytosol] + threonine [cytosol]
   Genes: SLC7A6
   Evidence: PMID 14770309, 14770310

1281. MAR05920
   lysine [extracellular] + threonine [cytosol] -> lysine [cytosol] + threonine [extracellular]
   Genes: SLC7A9 and SLC7A6 and SLC3A1
   Evidence: PMID 14770309, 14770310

1282. MAR06302
   lysine [cytosol] + ornithine [mitochondria] + H+ [inner mitochondria] -> H+ [mitochondria] + lysine [mitochondria] + ornithine [cytosol]
   Genes: SLC25A15 or SLC25A2
   Evidence: PMID 14598172

1283. MAR06301
   lysine [mitochondria] + ornithine [cytosol] + H+ [inner mitochondria] -> H+ [mitochondria] + lysine [cytosol] + ornithine [mitochondria]
   Genes: SLC25A15 or SLC25A2
   Evidence: PMID 14598172

1284. MAR08016
   lysine [cytosol] -> lysine [peroxisome]

1285. MAR08918
   lysine [cytosol] <-> lysine [nucleus]

1286. MAR05105
   H+ [cytosol] + ornithine [mitochondria] -> H+ [mitochondria] + ornithine [cytosol]
   Genes: SLC25A15 or SLC25A2
   Evidence: PMID 14598172, 8132483

1287. MAR05864
   Na+ [extracellular] + ornithine [cytosol] + tyrosine [extracellular] -> Na+ [cytosol] + ornithine [extracellular] + tyrosine [cytosol]
   Genes: SLC7A6
   Evidence: PMID 14770309, 14770310

1288. MAR05944
   ornithine [extracellular] + tryptophan [cytosol] -> ornithine [cytosol] + tryptophan [extracellular]
   Genes: SLC7A9 and SLC7A6 and SLC3A1
   Evidence: PMID 14770309, 14770310

1289. MAR05879
   Na+ [extracellular] + ornithine [cytosol] + proline [extracellular] -> Na+ [cytosol] + ornithine [extracellular] + proline [cytosol]
   Genes: SLC7A6
   Evidence: PMID 14770309, 14770310

1290. MAR05945
   ornithine [extracellular] + phenylalanine [cytosol] -> ornithine [cytosol] + phenylalanine [extracellular]
   Genes: SLC7A9 and SLC7A6 and SLC3A1
   Evidence: PMID 14770309, 14770310

1291. MAR05889
   Na+ [extracellular] + ornithine [cytosol] + valine [extracellular] -> Na+ [cytosol] + ornithine [extracellular] + valine [cytosol]
   Genes: SLC7A6
   Evidence: PMID 14770309, 14770310

1292. MAR05946
   ornithine [extracellular] + tyrosine [cytosol] -> ornithine [cytosol] + tyrosine [extracellular]
   Genes: SLC7A9 and SLC7A6 and SLC3A1
   Evidence: PMID 14770309, 14770310

1293. MAR05894
   Na+ [extracellular] + ornithine [cytosol] + threonine [extracellular] -> Na+ [cytosol] + ornithine [extracellular] + threonine [cytosol]
   Genes: SLC7A6
   Evidence: PMID 14770309, 14770310

1294. MAR05949
   ornithine [extracellular] + proline [cytosol] -> ornithine [cytosol] + proline [extracellular]
   Genes: SLC7A9 and SLC7A6 and SLC3A1
   Evidence: PMID 14770309, 14770310

1295. MAR05527
   proline [cytosol] + tryptophan [extracellular] <-> proline [extracellular] + tryptophan [cytosol]
   Genes: SLC7A5 or ABCA1
   Evidence: PMID 14770309, 14770310

1296. MAR05544
   proline [cytosol] + tyrosine [extracellular] <-> proline [extracellular] + tyrosine [cytosol]
   Genes: SLC7A5
   Evidence: PMID 14770309, 14770310

1297. MAR05564
   proline [cytosol] + valine [extracellular] <-> proline [extracellular] + valine [cytosol]
   Genes: SLC7A5
   Evidence: PMID 14770309, 14770310

1298. MAR05565
   proline [cytosol] + threonine [extracellular] <-> proline [extracellular] + threonine [cytosol]
   Genes: SLC7A5
   Evidence: PMID 14770309, 14770310

1299. MAR05740
   Na+ [extracellular] + proline [extracellular] + serine [cytosol] -> Na+ [cytosol] + proline [cytosol] + serine [extracellular]
   Genes: SLC7A6
   Evidence: PMID 14770309, 14770310

1300. MAR05641
   Na+ [extracellular] + proline [cytosol] + serine [extracellular] -> Na+ [cytosol] + proline [extracellular] + serine [cytosol]
   Genes: SLC7A6 or SLC7A5
   Evidence: PMID 14770309, 14770310

1301. MAR05741
   methionine [cytosol] + Na+ [extracellular] + proline [extracellular] -> methionine [extracellular] + Na+ [cytosol] + proline [cytosol]
   Genes: SLC7A6
   Evidence: PMID 14770309, 14770310

1302. MAR05656
   methionine [extracellular] + Na+ [extracellular] + proline [cytosol] -> methionine [cytosol] + Na+ [cytosol] + proline [extracellular]
   Genes: SLC7A6 or SLC7A5
   Evidence: PMID 14770309, 14770310

1303. MAR05771
   methionine [cytosol] + Na+ [extracellular] + valine [extracellular] -> methionine [extracellular] + Na+ [cytosol] + valine [cytosol]
   Genes: SLC7A6
   Evidence: PMID 14770309, 14770310

1304. MAR05658
   methionine [extracellular] + Na+ [extracellular] + valine [cytosol] -> methionine [cytosol] + Na+ [cytosol] + valine [extracellular]
   Genes: SLC7A6 or SLC7A5
   Evidence: PMID 14770309, 14770310

1305. MAR05786
   methionine [cytosol] + Na+ [extracellular] + threonine [extracellular] -> methionine [extracellular] + Na+ [cytosol] + threonine [cytosol]
   Genes: SLC7A6
   Evidence: PMID 14770309, 14770310

1306. MAR05659
   methionine [extracellular] + Na+ [extracellular] + threonine [cytosol] -> methionine [cytosol] + Na+ [cytosol] + threonine [extracellular]
   Genes: SLC7A6 or SLC7A5
   Evidence: PMID 14770309, 14770310

1307. MAR05112
   methionine [cytosol] -> methionine [mitochondria]
   Evidence: PMID 911815, 12930836, 16288981

1308. MAR05091
   threonine [extracellular] -> threonine [cytosol]
   Genes: (SLC7A8 and SLC3A2) or SLC7A2 or SLC7A5 or SLC36A1 or SLC7A10 or SLC7A1 or SLC43A1 or SLC7A7 or SLC7A3 or SLC43A2
   Evidence: PMID 12930836, 16288981, 911815, 10049700, 10574970, 11389679, 11557028, 11564694, 12824232, 14574404

1309. MAR05509
   serine [cytosol] + threonine [extracellular] <-> serine [extracellular] + threonine [cytosol]
   Genes: SLC7A5
   Evidence: PMID 14770309, 14770310

1310. MAR05079
   serine [extracellular] -> serine [cytosol]
   Genes: (SLC7A8 and SLC3A2) or SLC7A2 or SLC7A5 or SLC36A1 or SLC7A10 or SLC7A1 or SLC43A1 or SLC7A7 or SLC7A3 or SLC43A2
   Evidence: PMID 12930836, 16288981, 911815, 10049700, 10574970, 11389679, 11557028, 11564694, 12824232, 14574404

1311. MAR05501
   serine [cytosol] + tryptophan [extracellular] <-> serine [extracellular] + tryptophan [cytosol]
   Genes: SLC7A5
   Evidence: PMID 14770309, 14770310

1312. MAR05503
   serine [cytosol] + tyrosine [extracellular] <-> serine [extracellular] + tyrosine [cytosol]
   Genes: SLC7A5
   Evidence: PMID 14770309, 14770310

1313. MAR05508
   serine [cytosol] + valine [extracellular] <-> serine [extracellular] + valine [cytosol]
   Genes: SLC7A5
   Evidence: PMID 14770309, 14770310

1314. MAR05636
   Na+ [extracellular] + serine [extracellular] + tryptophan [cytosol] -> Na+ [cytosol] + serine [cytosol] + tryptophan [extracellular]
   Genes: SLC7A6 or SLC7A5
   Evidence: PMID 14770309, 14770310

1315. MAR05665
   Na+ [extracellular] + serine [cytosol] + tryptophan [extracellular] -> Na+ [cytosol] + serine [extracellular] + tryptophan [cytosol]
   Genes: SLC7A6 or SLC7A5
   Evidence: PMID 14770309, 14770310

1316. MAR05638
   Na+ [extracellular] + serine [extracellular] + tyrosine [cytosol] -> Na+ [cytosol] + serine [cytosol] + tyrosine [extracellular]
   Genes: SLC7A6 or SLC7A5
   Evidence: PMID 14770309, 14770310

1317. MAR05695
   Na+ [extracellular] + serine [cytosol] + tyrosine [extracellular] -> Na+ [cytosol] + serine [extracellular] + tyrosine [cytosol]
   Genes: SLC7A6
   Evidence: PMID 14770309, 14770310

1318. MAR05643
   Na+ [extracellular] + serine [extracellular] + valine [cytosol] -> Na+ [cytosol] + serine [cytosol] + valine [extracellular]
   Genes: SLC7A6 or SLC7A5
   Evidence: PMID 14770309, 14770310

1319. MAR05770
   Na+ [extracellular] + serine [cytosol] + valine [extracellular] -> Na+ [cytosol] + serine [extracellular] + valine [cytosol]
   Genes: SLC7A6
   Evidence: PMID 14770309, 14770310

1320. MAR05644
   Na+ [extracellular] + serine [extracellular] + threonine [cytosol] -> Na+ [cytosol] + serine [cytosol] + threonine [extracellular]
   Genes: SLC7A6 or SLC1A5 or SLC1A4
   Evidence: PMID 14770309, 14770310

1321. MAR05785
   Na+ [extracellular] + serine [cytosol] + threonine [extracellular] -> Na+ [cytosol] + serine [extracellular] + threonine [cytosol]
   Genes: SLC7A6 or SLC1A5 or SLC1A4
   Evidence: PMID 14770309, 14770310

1322. MAR06374
   H+ [extracellular] + serine [extracellular] -> H+ [cytosol] + serine [cytosol]
   Genes: SLC36A1 or SLC36A4 or SLC36A3 or SLC36A2
   Evidence: PMID 12748860

1323. MAR08687
   cystine [extracellular] + serine [cytosol] -> cystine [cytosol] + serine [extracellular]
   Genes: SLC7A9 and SLC7A6 and SLC3A1

1324. MAR06375
   Na+ [extracellular] + serine [extracellular] -> Na+ [cytosol] + serine [cytosol]
   Genes: SLC6A15 or SLC38A1 or SLC38A2 or SLC38A4 or SLC6A19
   Evidence: PMID 12845534, 10823827, 11452978, 15632147

1325. MAR05114
   serine [cytosol] -> serine [mitochondria]
   Genes: SFXN1 or SFXN3
   Evidence: PMID 30442778

1326. MAR04468
   serine [cytosol] <-> serine [peroxisome]

1327. MAR06381
   H+ [cytosol] + Na+ [extracellular] + serine [extracellular] -> H+ [extracellular] + Na+ [cytosol] + serine [cytosol]
   Genes: SLC38A5 or SLC38A1 or SLC38A2 or SLC38A4
   Evidence: PMID 12845534

1328. MAR08735
   H+ [cytosol] + 2 Na+ [extracellular] + serine [extracellular] -> H+ [extracellular] + 2 Na+ [cytosol] + serine [cytosol]
   Genes: SLC38A5

1329. MAR09600
   chloride [extracellular] + 2 Na+ [extracellular] + serine [extracellular] -> chloride [cytosol] + 2 Na+ [cytosol] + serine [cytosol]
   Genes: SLC6A9 or SLC6A14

1330. Serine Transport by B0At3 (MAR09904)
   chloride [extracellular] + Na+ [extracellular] + serine [extracellular] -> chloride [cytosol] + Na+ [cytosol] + serine [cytosol]
   Genes: CLTRN and SLC6A18

1331. MAR05530
   threonine [cytosol] + tryptophan [extracellular] <-> threonine [extracellular] + tryptophan [cytosol]
   Genes: SLC7A5 or ABCA1
   Evidence: PMID 14770309, 14770310

1332. MAR05326
   Na+ [extracellular] + threonine [extracellular] -> Na+ [cytosol] + threonine [cytosol]
   Genes: SLC6A15 or SLC38A1 or SLC38A2 or SLC38A4
   Evidence: PMID 12845534, 10823827, 11452978, 15632147

1333. MAR05547
   threonine [cytosol] + tyrosine [extracellular] <-> threonine [extracellular] + tyrosine [cytosol]
   Genes: SLC7A5 or SLC4A5
   Evidence: PMID 14770309, 14770310

1334. MAR05572
   threonine [cytosol] + valine [extracellular] <-> threonine [extracellular] + valine [cytosol]
   Genes: SLC7A5
   Evidence: PMID 14770309, 14770310

1335. MAR05787
   Na+ [extracellular] + threonine [extracellular] + tryptophan [cytosol] -> Na+ [cytosol] + threonine [cytosol] + tryptophan [extracellular]
   Genes: SLC7A6
   Evidence: PMID 14770309, 14770310

1336. MAR05674
   Na+ [extracellular] + threonine [cytosol] + tryptophan [extracellular] -> Na+ [cytosol] + threonine [extracellular] + tryptophan [cytosol]
   Genes: SLC7A6 or SLC7A5
   Evidence: PMID 14770309, 14770310

1337. MAR05789
   Na+ [extracellular] + threonine [extracellular] + tyrosine [cytosol] -> Na+ [cytosol] + threonine [cytosol] + tyrosine [extracellular]
   Genes: SLC7A6
   Evidence: PMID 14770309, 14770310

1338. MAR05704
   Na+ [extracellular] + threonine [cytosol] + tyrosine [extracellular] -> Na+ [cytosol] + threonine [extracellular] + tyrosine [cytosol]
   Genes: SLC7A6
   Evidence: PMID 14770309, 14770310

1339. MAR05792
   Na+ [extracellular] + proline [cytosol] + threonine [extracellular] -> Na+ [cytosol] + proline [extracellular] + threonine [cytosol]
   Genes: SLC7A6
   Evidence: PMID 14770309, 14770310

1340. MAR05742
   Na+ [extracellular] + proline [extracellular] + tryptophan [cytosol] -> Na+ [cytosol] + proline [cytosol] + tryptophan [extracellular]
   Genes: SLC7A6
   Evidence: PMID 14770309, 14770310

1341. MAR05671
   Na+ [extracellular] + proline [cytosol] + tryptophan [extracellular] -> Na+ [cytosol] + proline [extracellular] + tryptophan [cytosol]
   Genes: SLC7A6 or SLC7A5
   Evidence: PMID 14770309, 14770310

1342. MAR05744
   Na+ [extracellular] + proline [extracellular] + tyrosine [cytosol] -> Na+ [cytosol] + proline [cytosol] + tyrosine [extracellular]
   Genes: SLC7A6
   Evidence: PMID 14770309, 14770310

1343. MAR05701
   Na+ [extracellular] + proline [cytosol] + tyrosine [extracellular] -> Na+ [cytosol] + proline [extracellular] + tyrosine [cytosol]
   Genes: SLC7A6
   Evidence: PMID 14770309, 14770310

1344. MAR05748
   Na+ [extracellular] + proline [extracellular] + valine [cytosol] -> Na+ [cytosol] + proline [cytosol] + valine [extracellular]
   Genes: SLC7A6
   Evidence: PMID 14770309, 14770310

1345. MAR05777
   Na+ [extracellular] + proline [cytosol] + valine [extracellular] -> Na+ [cytosol] + proline [extracellular] + valine [cytosol]
   Genes: SLC7A6
   Evidence: PMID 14770309, 14770310

1346. MAR05749
   Na+ [extracellular] + proline [extracellular] + threonine [cytosol] -> Na+ [cytosol] + proline [cytosol] + threonine [extracellular]
   Genes: SLC7A6
   Evidence: PMID 14770309, 14770310

1347. MAR04963
   glutamate [mitochondria] + proline [cytosol] -> glutamate [cytosol] + proline [mitochondria]
   Evidence: PMID 11004451, 8898903

1348. MAR04931
   cystine [extracellular] + glutamate [cytosol] -> cystine [cytosol] + glutamate [extracellular]
   Genes: SLC7A11 and SLC3A2
   Evidence: PMID 14770309, 14770310

1349. MAR04932
   glutamate [extracellular] + H+ [extracellular] + K+ [cytosol] + 3 Na+ [extracellular] -> glutamate [cytosol] + H+ [cytosol] + K+ [extracellular] + 3 Na+ [cytosol]
   Genes: SLC1A3 or SLC1A6 or SLC1A1 or SLC1A2 or SLC1A7
   Evidence: PMID 14530974

1350. MAR05332
   ATP [cytosol] + glutamate [cytosol] + H2O [cytosol] -> ADP [cytosol] + glutamate [extracellular] + H+ [cytosol] + Pi [cytosol]
   Genes: SLC17A6 or SLC17A7 or SLC17A8

1351. MAR05330
   glutamate [extracellular] + Na+ [extracellular] -> glutamate [cytosol] + Na+ [cytosol]
   Genes: SLC1A3 or SLC1A6 or SLC1A1 or SLC1A2 or SLC1A7 or SLC6A19 or SLC25A20
   Evidence: PMID 10823827

1352. MAR03825
   aspartate [mitochondria] + glutamate [cytosol] + H+ [inner mitochondria] -> aspartate [cytosol] + glutamate [mitochondria] + H+ [mitochondria]
   Genes: SLC25A13 or SLC25A12
   Evidence: PMID 14598172, 18406340

1353. MAR09737
   aspartate [cytosol] -> aspartate [extracellular]

1354. MAR05328
   aspartate [extracellular] + Na+ [extracellular] -> aspartate [cytosol] + Na+ [cytosol]
   Genes: SLC1A3 or SLC1A6 or SLC1A1 or SLC1A2 or SLC25A20
   Evidence: PMID 10823827

1355. MAR03863
   3-sulfinoalanine [cytosol] + aspartate [mitochondria] <-> 3-sulfinoalanine [mitochondria] + aspartate [cytosol]
   Genes: SLC25A13 or SLC25A12

1356. MAR03864
   3-sulfinoalanine [mitochondria] + glutamate [cytosol] + H+ [inner mitochondria] -> 3-sulfinoalanine [cytosol] + glutamate [mitochondria] + H+ [mitochondria]
   Genes: SLC25A13 or SLC25A12

1357. MAR05447
   aspartate [extracellular] + H+ [extracellular] + K+ [cytosol] + 3 Na+ [extracellular] -> aspartate [cytosol] + H+ [cytosol] + K+ [extracellular] + 3 Na+ [cytosol]
   Genes: SLC1A3 or SLC1A6 or SLC1A1 or SLC1A2 or SLC1A7
   Evidence: PMID 14530974

1358. Aspartate Intake by System Asct-1 Transporter (MAR07811)
   aspartate [extracellular] + Na+ [extracellular] + proline [cytosol] -> aspartate [cytosol] + Na+ [cytosol] + proline [extracellular]
   Genes: SLC1A4
   Evidence: PMID 14502423, 11824937
   Note: ISBN:9780121533502 chapter 10, pages 389-391

1359. MAR06373
   H+ [extracellular] + proline [extracellular] -> H+ [cytosol] + proline [cytosol]
   Genes: SLC36A1 or SLC36A4 or SLC36A3 or SLC36A2
   Evidence: PMID 12748860

1360. MAR05125
   proline [cytosol] + H+ [inner mitochondria] -> H+ [mitochondria] + proline [mitochondria]
   Evidence: PMID 11004451

1361. MAR05126
   proline [mitochondria] + H+ [inner mitochondria] -> H+ [mitochondria] + proline [cytosol]

1362. Transport of L-Proline   via Proton Symport, Reversible, Lysosomal (MAR01650), EC 1.14.11.2
   H+ [lysosome] + proline [lysosome] <-> H+ [cytosol] + proline [cytosol]
   Genes: SLC36A1
   Evidence: PMID 11390972, 11959859

1363. Transport of L-Proline, Mitochondrial (MAR01654), EC 1.5.99.8
   proline [cytosol] -> proline [mitochondria]

1364. Glutamate Intake by System Asct-1 Transporter (MAR08972)
   glutamate [extracellular] + Na+ [extracellular] + proline [cytosol] -> glutamate [cytosol] + Na+ [cytosol] + proline [extracellular]
   Genes: SLC1A4
   Evidence: PMID 14502423, 11824937
   Note: ISBN:9780121533502 chapter 10, pages 389-391

1365. MAR05122
   glutamate [cytosol] + H+ [cytosol] -> glutamate [mitochondria] + H+ [mitochondria]
   Genes: SLC25A22 or SLC25A18
   Evidence: PMID 14598172, 8132483

1366. MAR08888
   glutamate [cytosol] <-> glutamate [endoplasmic reticulum]

1367. Orotate-Glutamate Antiport (MAR09031), EC 3.1.1.31
   glutamate [cytosol] + orotate [extracellular] <-> glutamate [extracellular] + orotate [cytosol]
   Genes: SLC22A7

1368. Glutamate Transport by B0At3 (MAR09888)
   chloride [extracellular] + glutamate [extracellular] + Na+ [extracellular] -> chloride [cytosol] + glutamate [cytosol] + Na+ [cytosol]
   Genes: CLTRN and SLC6A18

1369. MAR04875
   orotate [cytosol] <-> orotate [extracellular]
   Evidence: PMID 7419607

1370. Orotate Transporter (MAR11315)
   H+ [extracellular] + orotate [extracellular] -> H+ [cytosol] + orotate [cytosol]
   Evidence: PMID 21749716

1371. MAR08938
   2 Na+ [extracellular] + proline [extracellular] -> 2 Na+ [cytosol] + proline [cytosol]
   Genes: SLC6A7

1372. MAR09617
   chloride [extracellular] + Na+ [extracellular] + proline [extracellular] -> chloride [cytosol] + Na+ [cytosol] + proline [cytosol]
   Genes: SLC6A7

1373. Transport of L-Proline by the Apical Imino Amino Acid Transporters (MAR07194)
   chloride [extracellular] + 2 Na+ [extracellular] + proline [extracellular] -> chloride [cytosol] + 2 Na+ [cytosol] + proline [cytosol]
   Genes: CLTRN and SLC6A20
   Evidence: PMID 19657969, 15632147, 18195088, 18400692

1374. MAR05794
   Na+ [extracellular] + threonine [extracellular] + valine [cytosol] -> Na+ [cytosol] + threonine [cytosol] + valine [extracellular]
   Genes: SLC7A6
   Evidence: PMID 14770309, 14770310

1375. MAR05779
   Na+ [extracellular] + threonine [cytosol] + valine [extracellular] -> Na+ [cytosol] + threonine [extracellular] + valine [cytosol]
   Genes: SLC7A6
   Evidence: PMID 14770309, 14770310

1376. Transport of L-Threonine by Atb0 Transporter (MAR07593)
   chloride [extracellular] + 2 Na+ [extracellular] + threonine [extracellular] -> chloride [cytosol] + 2 Na+ [cytosol] + threonine [cytosol]
   Genes: SLC6A14
   Evidence: PMID 18195088

1377. MAR05952
   ornithine [extracellular] + threonine [cytosol] -> ornithine [cytosol] + threonine [extracellular]
   Genes: SLC7A9 and SLC7A6 and SLC3A1
   Evidence: PMID 14770309, 14770310

1378. MAR05117
   threonine [cytosol] -> threonine [mitochondria]
   Evidence: PMID 911815, 12930836, 16288981

1379. MAR05089
   valine [cytosol] <-> valine [extracellular]
   Genes: (SLC7A8 and SLC3A2) or SLC7A2 or SLC7A5 or SLC36A1 or SLC7A1 or SLC43A1 or SLC7A7 or SLC7A3 or SLC43A2
   Evidence: PMID 12930836, 16288981, 911815, 10049700, 10574970, 11389679, 11557028, 11564694, 12824232, 14574404

1380. MAR05314
   Na+ [extracellular] + valine [extracellular] -> Na+ [cytosol] + valine [cytosol]
   Genes: SLC6A15 or SLC6A19
   Evidence: PMID 12930836, 17322374

1381. MAR05529
   tryptophan [cytosol] + valine [extracellular] <-> tryptophan [extracellular] + valine [cytosol]
   Genes: SLC7A5 or ABCA1
   Evidence: PMID 14770309, 14770310

1382. MAR05080
   tryptophan [cytosol] <-> tryptophan [extracellular]
   Genes: (SLC7A8 and SLC3A2) or SLC7A2 or SLC7A5 or SLC16A10 or SLC36A1 or SLC7A1 or SLC43A1 or SLC7A7 or SLC7A3 or SLC43A2
   Evidence: PMID 12930836, 16288981, 911815, 10049700, 10574970, 11389679, 11557028, 11564694, 12824232, 14574404

1383. MAR05317
   Na+ [extracellular] + tryptophan [extracellular] -> Na+ [cytosol] + tryptophan [cytosol]
   Genes: SLC6A19

1384. MAR05524
   tryptophan [cytosol] + tyrosine [extracellular] <-> tryptophan [extracellular] + tyrosine [cytosol]
   Genes: SLC7A5
   Evidence: PMID 14770309, 14770310

1385. MAR05668
   Na+ [extracellular] + tryptophan [extracellular] + tyrosine [cytosol] -> Na+ [cytosol] + tryptophan [cytosol] + tyrosine [extracellular]
   Genes: SLC7A6 or SLC7A5
   Evidence: PMID 14770309, 14770310

1386. MAR05697
   Na+ [extracellular] + tryptophan [cytosol] + tyrosine [extracellular] -> Na+ [cytosol] + tryptophan [extracellular] + tyrosine [cytosol]
   Genes: SLC7A6
   Evidence: PMID 14770309, 14770310

1387. MAR05673
   Na+ [extracellular] + tryptophan [extracellular] + valine [cytosol] -> Na+ [cytosol] + tryptophan [cytosol] + valine [extracellular]
   Genes: SLC7A6 or SLC7A5
   Evidence: PMID 14770309, 14770310

1388. MAR05772
   Na+ [extracellular] + tryptophan [cytosol] + valine [extracellular] -> Na+ [cytosol] + tryptophan [extracellular] + valine [cytosol]
   Genes: SLC7A6
   Evidence: PMID 14770309, 14770310

1389. Transport of L-Tryptophan by Atb0 Transporter (MAR07595)
   chloride [extracellular] + 2 Na+ [extracellular] + tryptophan [extracellular] -> chloride [cytosol] + 2 Na+ [cytosol] + tryptophan [cytosol]
   Genes: SLC6A14
   Evidence: PMID 18195088

1390. Transport of 3-Hydroxy-L-Kynurenine (MAR09736)
   tryptophan [cytosol] + 3-hydroxy-L-kynurenine [extracellular] <-> 3-hydroxy-L-kynurenine [cytosol] + tryptophan [extracellular]
   Genes: SLC7A5

1391. Tyrptophan Transport by B0At3 (MAR09907)
   chloride [extracellular] + Na+ [extracellular] + tryptophan [extracellular] -> chloride [cytosol] + Na+ [cytosol] + tryptophan [cytosol]
   Genes: CLTRN and SLC6A18

1392. MAR05546
   tyrosine [cytosol] + valine [extracellular] <-> tyrosine [extracellular] + valine [cytosol]
   Genes: SLC7A5
   Evidence: PMID 14770309, 14770310

1393. MAR05074
   tyrosine [cytosol] <-> tyrosine [extracellular]
   Genes: (SLC7A8 and SLC3A2) or SLC7A2 or SLC7A5 or SLC16A10 or SLC36A1 or SLC7A1 or SLC43A1 or SLC7A7 or SLC7A3 or SLC43A2
   Evidence: PMID 12930836, 16288981, 911815, 10049700, 10574970, 11389679, 11557028, 11564694, 12824232, 14574404